One subsystem of SRR9206363.asm1 (Gibbons-Lab/2021_microbiome_course_data), a genome-scale metabolic model of an organism or community that the file does not name: 5 reactions and 4 genes.
The model file names no subsystems; reactions are grouped by the subsystem or pathway that their identifiers have in BiGG, VMH, KEGG or MetaCyc, so a group may be only a fragment of its pathway.

1. CT6PT
   CTP + D-Tagatose 6-phosphate → CDP + H+ + D-Tagatose 1,6-biphosphate  (cytosol)
   Genes: k141_42_128

2. Aldose 1-epimerase (galactose), EC 5.1.3.3
   Beta D-Galactose → D-Galactose  (cytosol)
   Genes: k141_31_26 or k141_96_71
   Rhea 28675, 28676; MetaNetX MNXR99987

3. Galactose 1 phosphate uridylyltransferase, EC 2.7.7.10, 2.7.7.64
   Alpha-D-Galactose 1-phosphate + H+ + UTP ⇌ Diphosphate + UDPgalactose  (cytosol)
   Rhea 14209, 14210; KEGG R00502; MetaNetX MNXR100014

4. Raffinose galactohydrolase, EC 3.2.1.22
   H2O + Raffinose → D-Galactose + Sucrose  (cytosol)
   Genes: k141_91_147
   KEGG R01103, R06070; MetaNetX MNXR103419

5. UT6PT
   D-Tagatose 6-phosphate + UTP → H+ + D-Tagatose 1,6-biphosphate + UDP  (cytosol)
   Genes: k141_42_128

Genes: k141_42_128, k141_31_26, k141_96_71, k141_91_147

Subsystem: Galactose metabolism